Cardiolipin Biosynthesis CL(i-12:0/i-21:0/i-21:0/a-13:0) (SMP0054241, PW055149)

Organism: Homo sapiens
Category: Disease

Reactions
1. NADH + Dihydroxyacetone phosphate + Hydrogen Ion => NAD + Glycerol 3-phosphate; catalyst: Glycerol-3-phosphate dehydrogenase [NAD(+)], cytoplasmic (GPD1)
2. Isododecanoyl-CoA + Glycerol 3-phosphate => Coenzyme A + LPA(i-12:0/0:0); catalyst: Glycerol-3-phosphate acyltransferase 1, mitochondrial (GPAM)
3. LPA(i-12:0/0:0) + Isoheneicosanoyl-CoA => Coenzyme A + PA(i-12:0/i-21:0); catalyst: 1-acyl-sn-glycerol-3-phosphate acyltransferase epsilon (AGPAT5)
4. Cytidine triphosphate + PA(i-12:0/i-21:0) => CDP-DG(i-12:0/i-21:0) + Pyrophosphate; catalyst: Phosphatidate cytidylyltransferase 2 (CDS2); EC 2.7.7.41
5. CDP-DG(i-12:0/i-21:0) + Glycerol 3-phosphate => Cytidine monophosphate + PGP(i-12:0/i-21:0); catalyst: CDP-diacylglycerol--glycerol-3-phosphate 3-phosphatidyltransferase, mitochondrial (PGS1); EC 2.7.8.5
6. Water + PGP(i-12:0/i-21:0) => Phosphate + PG(i-12:0/i-21:0); catalyst: Phosphatidylglycerophosphatase and protein-tyrosine phosphatase 1 (PTPMT1)
7. CDP-DG(i-21:0/a-13:0) + PG(i-12:0/i-21:0) => Cytidine monophosphate + CL(i-12:0/i-21:0/i-21:0/a-13:0); catalyst: Cardiolipin synthase (CRLS1)

Linked pathways
Glycolysis via Dihydroxyacetone phosphate

Proteins
Phosphatidate cytidylyltransferase 2 (CDS2, O95674); Cardiolipin synthase (CRLS1, Q9UJA2); CDP-diacylglycerol--glycerol-3-phosphate 3-phosphatidyltransferase, mitochondrial (PGS1, Q32NB8); Glycerol-3-phosphate acyltransferase 1, mitochondrial (GPAM, Q9HCL2); Glycerol-3-phosphate dehydrogenase [NAD(+)], cytoplasmic (GPD1, P21695); Phosphatidylglycerophosphatase and protein-tyrosine phosphatase 1 (PTPMT1, Q8WUK0); 1-acyl-sn-glycerol-3-phosphate acyltransferase epsilon (AGPAT5, Q9NUQ2)

Metabolites
CDP-DG(i-12:0/i-21:0); CDP-DG(i-21:0/a-13:0); CL(i-12:0/i-21:0/i-21:0/a-13:0); Coenzyme A; Cytidine monophosphate; Cytidine triphosphate; Dihydroxyacetone phosphate; Glycerol 3-phosphate; Hydrogen Ion; Isododecanoyl-CoA; Isoheneicosanoyl-CoA; LPA(i-12:0/0:0); NAD; NADH; PA(i-12:0/i-21:0); PG(i-12:0/i-21:0); PGP(i-12:0/i-21:0); Phosphate; Pyrophosphate; Water

Summary
Cardiolipin (CL) is an important component of the inner mitochondrial membrane where it constitutes about 20% of the total lipid composition. It is essential for the optimal function of numerous enzymes that are involved in mitochondrial energy metabolism. (Wikipedia) Cardiolipin biosynthesis occurs mainly in the mitochondria, but there also exists an alternative synthesis route for CDP-diacylglycerol that takes place in the endoplasmic reticulum. This second route may supplement this pathway. All membrane-localized enzymes are coloured dark green in the image. First, dihydroxyacetone phosphate (or glycerone phosphate) from glycolysis is used by the cytosolic enzyme glycerol-3-phosphate dehydrogenase [NAD(+)] to synthesize sn-glycerol 3-phosphate. Second, the mitochondrial outer membrane enzyme glycerol-3-phosphate acyltransferase esterifies an acyl-group to the sn-1 position of sn-glycerol 3-phosphate to form 1-acyl-sn-glycerol 3-phosphate (lysophosphatidic acid or LPA). Third, the enzyme 1-acyl-sn-glycerol-3-phosphate acyltransferase converts LPA into phosphatidic acid (PA or 1,2-diacyl-sn-glycerol 3-phosphate) by esterifying an acyl-group to the sn-2 position of the glycerol backbone. PA is then transferred to the inner mitochondrial membrane to continue cardiolipin synthesis. Fourth, magnesium-dependent phosphatidate cytidylyltransferase catalyzes the conversion of PA into CDP-diacylglycerol. Fifth, CDP-diacylglycerol--glycerol-3-phosphate 3-phosphatidyltransferase synthesizes phosphatidylglycerophosphate (PGP). Sixth, phosphatidylglycerophosphatase and protein-tyrosine phosphatase dephosphorylates PGP to form phosphatidylglycerol (PG). Last, cardiolipin synthase catalyzes the synthesis of cardiolipin by transferring a phosphatidyl group from a second CDP-diacylglycerol to PG. It requires a divalent metal cation cofactor. Newly synthesized cardiolipins undergo remodeling, a process carried out by the enzyme tafazzin. A mutated tafazzin gene disrupts this post-synthetic remodeling and causes Barth syndrome (BTHS), an X-linked human disease (PMID: 16973164). BTHS patients seem to lack acyl specificity and consequently, many potential cardiolipin species can exist (PMID: 16226238).

References
PMID 16678169, PMID 21173190, PMID 22409430, PMID 18238778, PMID 16460752, PMID 24549054, PMID 7772607, PMID 14702039, PMID 17974005